Peptidoglycan biosynthesis in Staphylococcus aureus subsp. aureus N315
Subsystem of No description (dengxiao01/model_contorl), a genome-scale metabolic model of Staphylococcus aureus subsp. aureus N315. It holds 3 reactions and 3 genes.
The model file names no subsystems; reactions are grouped by the subsystem or pathway that their identifiers have in BiGG, VMH, KEGG or MetaCyc, so a group may be only a fragment of its pathway.

1. mnxr109723, EC 3.6.1.27
   di-trans,octa-cis-undecaprenyl diphosphate + H2O <=> H(+) + di-trans,octa-cis-undecaprenyl phosphate + phosphate  (generic compartment 1)
   Genes: uppP;bacA;upk;SA0638
   Rhea 28094, 28095; KEGG R05627; MetaNetX MNXR109723

2. mnxr146633, EC 6.3.2.7
   L-lysine + ATP + UDP-N-acetyl-alpha-D-muramoyl-L-alanyl-D-glutamate <=> UDP-N-acetyl-alpha-D-muramoyl-L-alanyl-gamma-D-glutamyl-L-lysine + H(+) + ADP + phosphate  (generic compartment 1)
   Genes: murE;SA0876
   Rhea 17969, 17970; KEGG R02786; MetaNetX MNXR146633

3. mnxr146661, EC 2.4.1.227
   UDP + H(+) + beta-D-GlcNAc-(1->4)-Mur2Ac(oyl-L-Ala-gamma-D-Glu-L-Lys-D-Ala-D-Ala)-di-trans,octa-cis-undecaprenyl diphosphate <=> UDP-N-acetyl-alpha-D-glucosamine + Mur2Ac(oyl-L-Ala-gamma-D-Glu-L-Lys-D-Ala-D-Ala)-di-trans,octa-cis-undecaprenyl diphosphate  (generic compartment 1)
   Genes: murG;SA1251
   Rhea 23192, 23193; KEGG R05662; MetaNetX MNXR146661

Genes: uppP;bacA;upk;SA0638, murE;SA0876, murG;SA1251